# Biosynthesis of cofactors - Caldanaerobacter subterraneus subsp. tengcongensis
KEGG pathway tte01240
Organism: Caldanaerobacter subterraneus subsp. tengcongensis (Prokaryotes > Bacteria > Clostridia > Caldanaerobacter)
Derived from the reference map by orthology, which does not show that the pathway is active here.
Class: Pathway map

## Pyrimidine ribonucleotide biosynthesis, UMP => UDP/UTP,CDP/CTP (module M00052, complete in this genome)
1. UMP <=> UDP. ATP + UMP <=> ADP + UDP (R00158, EC 2.7.4.22). Catalysed by uridylate kinase: PyrH (TTE1407).
2. UDP <=> UTP. ATP + UDP <=> ADP + UTP (R00156, EC 2.7.4.6). Catalysed by nucleoside-diphosphate kinase: Ndk (TTE0747).
3. UTP => CTP. ATP + UTP + Ammonia <=> ADP + Orthophosphate + CTP (R00571, EC 6.3.4.2). Catalysed by CTP synthase: PyrG (TTE2609). Alternatively: ATP + UTP + L-Glutamine + H2O <=> ADP + Orthophosphate + CTP + L-Glutamate (R00573, EC 6.3.4.2). Catalysed by CTP synthase: PyrG.
4. CTP <=> CDP. ATP + CDP <=> ADP + CTP (R00570, EC 2.7.4.6). Catalysed by nucleoside-diphosphate kinase: Ndk.

## Coenzyme A biosynthesis, pantothenate => CoA (module M00120, complete in this genome)
1. Pantothenate => D-4'-Phosphopantothenate. ATP + Pantothenate <=> ADP + D-4'-Phosphopantothenate (R03018, EC 2.7.1.33). Catalysed by type III pantothenate kinase: TTE2381.
2. D-4'-Phosphopantothenate => (R)-4'-Phosphopantothenoyl-L-cysteine. CTP + D-4'-Phosphopantothenate + L-Cysteine <=> CMP + Diphosphate + (R)-4'-Phosphopantothenoyl-L-cysteine (R04231, EC 6.3.2.5). Catalysed by phosphopantothenoylcysteine decarboxylase / phosphopantothenate---cysteine ligase: Dfp (TTE1509).
3. (R)-4'-Phosphopantothenoyl-L-cysteine => Pantetheine 4'-phosphate. (R)-4'-Phosphopantothenoyl-L-cysteine <=> Pantetheine 4'-phosphate + CO2 (R03269, EC 4.1.1.36). Catalysed by phosphopantothenoylcysteine decarboxylase / phosphopantothenate---cysteine ligase: Dfp.
4. Pantetheine 4'-phosphate => Dephospho-CoA. ATP + Pantetheine 4'-phosphate <=> Diphosphate + Dephospho-CoA (R03035, EC 2.7.7.3). Catalysed by pantetheine-phosphate adenylyltransferase: CoaD (TTE1486).
5. Dephospho-CoA => CoA. ATP + Dephospho-CoA <=> ADP + CoA (R00130, EC 2.7.1.24). Catalysed by dephospho-CoA kinase: CoaE (TTE0875).

## Adenine ribonucleotide biosynthesis, IMP => ADP,ATP (module M00049, complete in this genome)
1. IMP => N6-(1,2-Dicarboxyethyl)-AMP. GTP + IMP + L-Aspartate <=> GDP + Orthophosphate + N6-(1,2-Dicarboxyethyl)-AMP (R01135, EC 6.3.4.4). Catalysed by adenylosuccinate synthase: PurA (TTE2696).
2. N6-(1,2-Dicarboxyethyl)-AMP => AMP. N6-(1,2-Dicarboxyethyl)-AMP <=> Fumarate + AMP (R01083, EC 4.3.2.2). Catalysed by adenylosuccinate lyase: PurB (TTE1367).
3. AMP => ADP. ATP + AMP <=> 2 ADP (R00127, EC 2.7.4.3). Catalysed by adenylate kinase: Adk (TTE2271).
4. ADP => ATP. ATP + NDP <=> ADP + Nucleoside triphosphate (R00331, EC 2.7.4.6). Catalysed by nucleoside-diphosphate kinase: Ndk.

## C1-unit interconversion, prokaryotes (module M00140, complete in this genome)
1. Tetrahydrofolate => 5,10-Methylenetetrahydrofolate. 5,10-Methylenetetrahydrofolate + Glycine + H2O <=> Tetrahydrofolate + L-Serine (R00945, EC 2.1.2.1). Catalysed by glycine hydroxymethyltransferase: GlyA (TTE2130).
2. 5,10-Methylenetetrahydrofolate <=> 5,10-Methenyltetrahydrofolate. 5,10-Methylenetetrahydrofolate + NADP+ <=> 5,10-Methenyltetrahydrofolate + NADPH (R01220, EC 1.5.1.5). Catalysed by methylenetetrahydrofolate dehydrogenase (NADP+) / methenyltetrahydrofolate cyclohydrolase: FolD (TTE1293).
3. 5,10-Methenyltetrahydrofolate <=> 10-Formyltetrahydrofolate. 5,10-Methenyltetrahydrofolate + H2O <=> 10-Formyltetrahydrofolate + H+ (R01655, EC 3.5.4.9). Catalysed by methylenetetrahydrofolate dehydrogenase (NADP+) / methenyltetrahydrofolate cyclohydrolase: FolD; methenyltetrahydrofolate cyclohydrolase: TTE0456.
4. 10-Formyltetrahydrofolate => Tetrahydrofolate. Tetrahydrofolate + Formate + ATP <=> ADP + Orthophosphate + 10-Formyltetrahydrofolate (R00943, EC 6.3.4.3). Catalysed by formate--tetrahydrofolate ligase: MIS1 (TTE2391).

## Lipoic acid biosynthesis, plants and bacteria, octanoyl-ACP => dihydrolipoyl-E2/H (module M00881, complete in this genome)
1. Octanoyl-[acp] => [Lipoyl-carrier protein E2]-N6-octanoyl-L-lysine. Octanoyl-[acp] + Lipoyl-carrier protein E2 <=> [Lipoyl-carrier protein E2]-N6-octanoyl-L-lysine + Acyl-carrier protein (R12427, EC 2.3.1.181). Catalysed by lipoyl(octanoyl) transferase: LipB (TTE1673).
2. [Lipoyl-carrier protein E2]-N6-octanoyl-L-lysine => Enzyme N6-(dihydrolipoyl)lysine. [Lipoyl-carrier protein E2]-N6-octanoyl-L-lysine + [Fe-S] cluster scaffold protein carrying a [4Fe-4S]2+ cluster + 2 S-Adenosyl-L-methionine + 2 Reduced [2Fe-2S] ferredoxin + 8 H+ <=> Enzyme N6-(dihydrolipoyl)lysine + [Fe-S] cluster scaffold protein + 2 Hydrogen sulfide + 4 Fe2+ + 2 L-Methionine + 2 5'-Deoxyadenosine + 2 Oxidized [2Fe-2S] ferredoxin (R12423, EC 2.8.1.8). Catalysed by lipoyl synthase: LipA2 (TTE1672).
3. From the substrate of step 1: Octanoyl-[acp] => [Glycine cleavage system H]-N6-octanoyl-L-lysine. Octanoyl-[acp] + Glycine cleavage system H <=> [Glycine cleavage system H]-N6-octanoyl-L-lysine + Acyl-carrier protein (R12428, EC 2.3.1.181). Catalysed by lipoyl(octanoyl) transferase: LipB.
4. [Glycine cleavage system H]-N6-octanoyl-L-lysine => Dihydrolipoylprotein. [Glycine cleavage system H]-N6-octanoyl-L-lysine + [Fe-S] cluster scaffold protein carrying a [4Fe-4S]2+ cluster + 2 S-Adenosyl-L-methionine + 2 Reduced [2Fe-2S] ferredoxin + 8 H+ <=> Dihydrolipoylprotein + [Fe-S] cluster scaffold protein + 2 Hydrogen sulfide + 4 Fe2+ + 2 L-Methionine + 2 5'-Deoxyadenosine + 2 Oxidized [2Fe-2S] ferredoxin (R12424, EC 2.8.1.8). Catalysed by lipoyl synthase: LipA2.

## Cobalamin biosynthesis, cobyrinate a,c-diamide => cobalamin (module M00122, partly present)
1. Cob(II)yrinate a,c diamide => Adenosyl cobyrinate a,c diamide. 2 ATP + 2 Cob(II)yrinate a,c diamide + [Reduced NADPH---hemoprotein reductase] <=> 2 Triphosphate + 2 Adenosyl cobyrinate a,c diamide + [Oxidized NADPH---hemoprotein reductase] (R12184, EC 2.5.1.17). Catalysed by cob(I)alamin adenosyltransferase: BtuR (TTE0370), BtuR2 (TTE0526).
2. Adenosyl cobyrinate a,c diamide => Adenosyl cobyrinate hexaamide. Adenosyl cobyrinate a,c diamide + 4 L-Glutamine + 4 ATP + 4 H2O <=> Adenosyl cobyrinate hexaamide + 4 L-Glutamate + 4 Orthophosphate + 4 ADP (R05225, EC 6.3.5.10). Catalysed by adenosylcobyric acid synthase: CobQ (TTE0376).
3. Adenosyl cobyrinate hexaamide => Adenosyl cobinamide. ATP + Adenosyl cobyrinate hexaamide + (R)-1-Aminopropan-2-ol <=> ADP + Orthophosphate + Adenosyl cobinamide (R07302, EC 6.3.1.10). Catalysed by adenosylcobinamide-phosphate synthase: CbiB (TTE0377).
4. Adenosyl cobinamide => Adenosyl cobinamide phosphate. Adenosyl cobinamide + ATP <=> Adenosyl cobinamide phosphate + ADP (R05221, EC 2.7.1.156). Catalysed by adenosylcobinamide kinase / adenosylcobinamide-phosphate guanylyltransferase: CobU (TTE0381). Alternatively: Adenosyl cobinamide + GTP <=> Adenosyl cobinamide phosphate + GDP (R06558, EC 2.7.1.156). Catalysed by adenosylcobinamide kinase / adenosylcobinamide-phosphate guanylyltransferase: CobU.
- Alternative to steps 3-4: Adenosyl cobyrinate hexaamide => Adenosyl cobinamide phosphate. Adenosyl cobyrinate hexaamide + D-1-Aminopropan-2-ol O-phosphate + ATP <=> Adenosyl cobinamide phosphate + ADP + Orthophosphate (R06529, EC 6.3.1.10). Catalysed by adenosylcobinamide-phosphate synthase: CbiB.
5. Adenosyl cobinamide phosphate => Adenosine-GDP-cobinamide. Adenosyl cobinamide phosphate + GTP <=> Adenosine-GDP-cobinamide + Diphosphate (R05222, EC 2.7.7.62). Catalysed by adenosylcobinamide kinase / adenosylcobinamide-phosphate guanylyltransferase: CobU.
6. New starting compound: Dimethylbenzimidazole => N1-(5-Phospho-alpha-D-ribosyl)-5,6-dimethylbenzimidazole. Reaction R04148. No gene is listed for this step.
7. N1-(5-Phospho-alpha-D-ribosyl)-5,6-dimethylbenzimidazole => alpha-Ribazole. Reaction R04594. No gene is listed for this step.
8. Adenosine-GDP-cobinamide + alpha-Ribazole => Cobamide coenzyme. Cobamide coenzyme + GMP <=> Adenosine-GDP-cobinamide + alpha-Ribazole (R05223, EC 2.7.8.26). Catalysed by adenosylcobinamide-GDP ribazoletransferase: CobS (TTE0382).

## Thiamine biosynthesis, prokaryotes, AIR (+ DXP/tyrosine) => TMP/TPP (module M00127, partly present)
1. Sulfur-carrier protein => Adenylyl-[sulfur-carrier protein]. Sulfur-carrier protein + ATP <=> Adenylyl-[sulfur-carrier protein] + Diphosphate (R07459, EC 2.7.7.73). Catalysed by sulfur carrier protein ThiS adenylyltransferase: ThiF (TTE2471).
2. Adenylyl-[sulfur-carrier protein] => Thiocarboxy-[sulfur-carrier protein]. [Enzyme]-S-sulfanylcysteine + Adenylyl-[sulfur-carrier protein] + Reduced acceptor <=> AMP + Thiocarboxy-[sulfur-carrier protein] + [Enzyme]-cysteine + Acceptor (R07461, EC 2.8.1.4). Catalysed by tRNA uracil 4-sulfurtransferase: ThiI (TTE1662).
3. New starting compound: L-Tyrosine => Iminoglycine. L-Tyrosine + S-Adenosyl-L-methionine + Reduced acceptor <=> Iminoglycine + 4-Cresol + 5'-Deoxyadenosine + L-Methionine + Acceptor (R10246, EC 4.1.99.19). Catalysed by 2-iminoacetate synthase: ThiH (TTE1568).
4. 1-Deoxy-D-xylulose 5-phosphate + Iminoglycine + Thiocarboxy-[sulfur-carrier protein] => 2-[(2R,5Z)-2-Carboxy-4-methylthiazol-5(2H)-ylidene]ethyl phosphate. Reaction R10247. No gene is listed for this step.
5. 2-[(2R,5Z)-2-Carboxy-4-methylthiazol-5(2H)-ylidene]ethyl phosphate => 2-(2-Carboxy-4-methylthiazol-5-yl)ethyl phosphate. Reaction R09977. No gene is listed for this step.
6. New starting compound: Aminoimidazole ribotide => 4-Amino-2-methyl-5-(phosphooxymethyl)pyrimidine. Aminoimidazole ribotide + S-Adenosyl-L-methionine <=> 4-Amino-2-methyl-5-(phosphooxymethyl)pyrimidine + 5'-Deoxyadenosine + L-Methionine + Formate + CO (R03472, EC 4.1.99.17). Catalysed by phosphomethylpyrimidine synthase: ThiC (TTE1565).
7. 4-Amino-2-methyl-5-(phosphooxymethyl)pyrimidine => 4-Amino-5-hydroxymethyl-2-methylpyrimidine diphosphate. ATP + 4-Amino-2-methyl-5-(phosphooxymethyl)pyrimidine <=> ADP + 4-Amino-5-hydroxymethyl-2-methylpyrimidine diphosphate (R04509, EC 2.7.4.7). Catalysed by hydroxymethylpyrimidine/phosphomethylpyrimidine kinase: ThiD (TTE2235).
8. 4-Amino-5-hydroxymethyl-2-methylpyrimidine diphosphate + 2-(2-Carboxy-4-methylthiazol-5-yl)ethyl phosphate => Thiamin monophosphate. 4-Amino-5-hydroxymethyl-2-methylpyrimidine diphosphate + 2-(2-Carboxy-4-methylthiazol-5-yl)ethyl phosphate <=> Thiamin monophosphate + Diphosphate + CO2 (R10712, EC 2.5.1.3). Catalysed by thiamine-phosphate pyrophosphorylase: ThiE (TTE2233).
9. Thiamin monophosphate => Thiamin diphosphate. Reaction R00617. No gene is listed for this step.

## De novo pyrimidine biosynthesis, glutamine (+ PRPP) => UMP (module M00051, partly present)
1. L-Glutamine => Carbamoyl phosphate. 2 ATP + L-Glutamine + HCO3- + H2O <=> 2 ADP + Orthophosphate + L-Glutamate + Carbamoyl phosphate (R00575, EC 6.3.5.5). Catalysed by carbamoyl-phosphate synthase large subunit: CarB (TTE0816); carbamoyl-phosphate synthase small subunit: CarA (TTE0815).
2. Carbamoyl phosphate => N-Carbamoyl-L-aspartate. Carbamoyl phosphate + L-Aspartate <=> Orthophosphate + N-Carbamoyl-L-aspartate (R01397, EC 2.1.3.2). Catalysed by aspartate carbamoyltransferase catalytic subunit: PyrB (TTE1534).
3. N-Carbamoyl-L-aspartate => (S)-Dihydroorotate. (S)-Dihydroorotate + H2O <=> N-Carbamoyl-L-aspartate (R01993, EC 3.5.2.3). Catalysed by dihydroorotase: PyrC (TTE1533).
4. (S)-Dihydroorotate => Orotate. (S)-Dihydroorotate + NAD+ <=> Orotate + H+ + NADH (R01869, EC 1.3.1.14). Catalysed by dihydroorotate dehydrogenase electron transfer subunit: UbiB4 (TTE1531); dihydroorotate dehydrogenase (NAD+) catalytic subunit: PyrD (TTE1530).
5. Orotate + 5-Phospho-alpha-D-ribose 1-diphosphate => Orotidine 5'-phosphate. Orotidine 5'-phosphate + Diphosphate <=> Orotate + 5-Phospho-alpha-D-ribose 1-diphosphate (R01870, EC 2.4.2.10). Catalysed by orotate phosphoribosyltransferase: PyrE (TTE1529).
6. Orotidine 5'-phosphate => UMP. Orotidine 5'-phosphate <=> UMP + CO2 (R00965, EC 4.1.1.23). Catalysed by orotidine-5'-phosphate decarboxylase: PyrF (TTE1532).

## Pimeloyl-ACP biosynthesis, BioC-BioH pathway, malonyl-ACP => pimeloyl-ACP (module M00572, partly present)
1. Malonyl-[acyl-carrier protein] => Malonyl-[acp] methyl ester. Reaction R09543. No gene is listed for this step.
2. Malonyl-[acp] methyl ester => 3-Ketoglutaryl-[acp] methyl ester. Malonyl-[acp] methyl ester + Malonyl-[acyl-carrier protein] <=> 3-Ketoglutaryl-[acp] methyl ester + CO2 + Acyl-carrier protein (R10115, EC 2.3.1.179). Catalysed by 3-oxoacyl-[acyl-carrier-protein] synthase II: FabB (TTE1470).
3. 3-Ketoglutaryl-[acp] methyl ester => 3-Hydroxyglutaryl-[acp] methyl ester. 3-Ketoglutaryl-[acp] methyl ester + NADPH + H+ <=> 3-Hydroxyglutaryl-[acp] methyl ester + NADP+ (R10116, EC 1.1.1.100). Catalysed by 3-oxoacyl-[acyl-carrier protein] reductase: FabG (TTE0051), FabG3 (TTE1472), FabG5 (TTE2234), FabG6 (TTE2709).
4. 3-Hydroxyglutaryl-[acp] methyl ester => Enoylglutaryl-[acp] methyl ester. 3-Hydroxyglutaryl-[acp] methyl ester <=> Enoylglutaryl-[acp] methyl ester + H2O (R10117, EC 4.2.1.59). Catalysed by 3-hydroxyacyl-[acyl-carrier-protein] dehydratase: FabA (TTE0175).
5. Enoylglutaryl-[acp] methyl ester => Glutaryl-[acp] methyl ester. Reaction R10118. No gene is listed for this step.
6. Glutaryl-[acp] methyl ester => 3-Ketopimeloyl-[acp] methyl ester. Glutaryl-[acp] methyl ester + Malonyl-[acyl-carrier protein] <=> 3-Ketopimeloyl-[acp] methyl ester + CO2 + Acyl-carrier protein (R10119, EC 2.3.1.179). Catalysed by 3-oxoacyl-[acyl-carrier-protein] synthase II: FabB.
7. 3-Ketopimeloyl-[acp] methyl ester => 3-Hydroxypimeloyl-[acp] methyl ester. 3-Ketopimeloyl-[acp] methyl ester + NADPH + H+ <=> 3-Hydroxypimeloyl-[acp] methyl ester + NADP+ (R10120, EC 1.1.1.100). Catalysed by 3-oxoacyl-[acyl-carrier protein] reductase: FabG, FabG3, FabG5, FabG6.
8. 3-Hydroxypimeloyl-[acp] methyl ester => Enoylpimeloyl-[acp] methyl ester. 3-Hydroxypimeloyl-[acp] methyl ester <=> Enoylpimeloyl-[acp] methyl ester + H2O (R10121, EC 4.2.1.59). Catalysed by 3-hydroxyacyl-[acyl-carrier-protein] dehydratase: FabA.
9. Enoylpimeloyl-[acp] methyl ester => Pimeloyl-[acyl-carrier protein] methyl ester. Reaction R10122. No gene is listed for this step.
10. Pimeloyl-[acyl-carrier protein] methyl ester => Pimeloyl-[acyl-carrier protein]. Reaction R09725. No gene is listed for this step.

## Further reactions
- Cobyrinate => Cob(II)yrinate a,c diamide. Cobyrinate + 2 L-Glutamine + 2 ATP + 2 H2O <=> Cob(II)yrinate a,c diamide + 2 L-Glutamate + 2 ADP + 2 Orthophosphate (R05815, EC 6.3.5.11). Catalysed by cobyrinic acid a,c-diamide synthase: CobB (TTE0375).
- Hydrogenobyrinate => Hydrogenobyrinate a,c diamide. Hydrogenobyrinate + 2 L-Glutamine + 2 ATP + 2 H2O <=> Hydrogenobyrinate a,c diamide + 2 Orthophosphate + 2 L-Glutamate + 2 ADP (R05224, EC 6.3.5.9). Catalysed by cobyrinic acid a,c-diamide synthase: CobB.
- L-Glutamate => L-Glutamyl-tRNA(Glu). tRNA(Glu) + L-Glutamate + ATP <=> L-Glutamyl-tRNA(Glu) + Diphosphate + AMP (R05578, EC 6.1.1.17, 6.1.1.24). Catalysed by glutamyl-tRNA synthetase: GlnS (TTE0929); nondiscriminating glutamyl-tRNA synthetase: GlnS2 (TTE2317).
- Riboflavin => FMN. ATP + Riboflavin <=> ADP + FMN (R00549, EC 2.7.1.26). Catalysed by riboflavin kinase / FMN adenylyltransferase: RibF (TTE1389).
- FMN => FAD. ATP + FMN <=> Diphosphate + FAD (R00161, EC 2.7.7.2). Catalysed by riboflavin kinase / FMN adenylyltransferase: RibF.
- 1,4-Dihydroxy-2-naphthoate + all-trans-Polyprenyl diphosphate => Demethylmenaquinol. all-trans-Polyprenyl diphosphate + 1,4-Dihydroxy-2-naphthoate <=> Demethylmenaquinol + Diphosphate + CO2 (R10757, EC 2.5.1.74). Catalysed by 1,4-dihydroxy-2-naphthoate polyprenyltransferase: MenA (TTE2481).
- L-Formylkynurenine => L-Kynurenine. L-Formylkynurenine + H2O <=> Formate + L-Kynurenine (R01959, EC 3.5.1.9). Catalysed by arylformamidase: TTE1006.
- Nicotinate D-ribonucleotide => Deamino-NAD+. ATP + Nicotinate D-ribonucleotide <=> Diphosphate + Deamino-NAD+ (R03005, EC 2.7.7.18). Catalysed by nicotinate-nucleotide adenylyltransferase: NadD (TTE0918).
- Deamino-NAD+ => NAD+. ATP + Deamino-NAD+ + L-Glutamine + H2O <=> AMP + Diphosphate + NAD+ + L-Glutamate (R00257, EC 6.3.5.1). Catalysed by NAD+ synthase (glutamine-hydrolysing): NadE (TTE0640).
- D-Fructose 6-phosphate => D-Mannose 6-phosphate. D-Mannose 6-phosphate <=> D-Fructose 6-phosphate (R00772, EC 5.3.1.8). Catalysed by mannose-6-phosphate isomerase: ManA (TTE1751).
- D-Mannose 1-phosphate => GDP-mannose. GTP + D-Mannose 1-phosphate <=> Diphosphate + GDP-mannose (R00885, EC 2.7.7.13). Catalysed by mannose-1-phosphate guanylyltransferase: Gcd1 (TTE0065).
- 6-(Hydroxymethyl)-7,8-dihydropterin => Dihydropteroate. 6-(Hydroxymethyl)-7,8-dihydropterin + 4-Aminobenzoate <=> Dihydropteroate + H2O (R03066, EC 2.5.1.15). Catalysed by dihydropteroate synthase: FolP (TTE2370).
- 6-Hydroxymethyl-7,8-dihydropterin diphosphate => Dihydropteroate. 6-Hydroxymethyl-7,8-dihydropterin diphosphate + 4-Aminobenzoate <=> Diphosphate + Dihydropteroate (R03067, EC 2.5.1.15). Catalysed by dihydropteroate synthase: FolP.
- Dihydropteroate => Dihydrofolate. ATP + Dihydropteroate + L-Glutamate <=> ADP + Orthophosphate + Dihydrofolate (R02237, EC 6.3.2.12, 6.3.2.17). Catalysed by dihydrofolate synthase / folylpolyglutamate synthase: FolC (TTE0783).
- D-Glucose 1-phosphate => UDP-glucose. UTP + D-Glucose 1-phosphate <=> Diphosphate + UDP-glucose (R00289, EC 2.7.7.9). Catalysed by UTP--glucose-1-phosphate uridylyltransferase: GalU (TTE0732).
- Thiamine => Thiamin diphosphate. ATP + Thiamine <=> AMP + Thiamin diphosphate (R00619, EC 2.7.6.2). Catalysed by thiamine pyrophosphokinase: Thi80 (TTE1497).
- Dethiobiotin => Biotin. Dethiobiotin + Sulfur donor + 2 S-Adenosyl-L-methionine + 2 e- + 2 H+ <=> Biotin + 2 L-Methionine + 2 5'-Deoxyadenosine (R01078, EC 2.8.1.6). Catalysed by biotin synthase: BioB (TTE1073), BioB2 (TTE1885).
- (2R)-O-Phospho-3-sulfolactate => (2R)-3-Sulfolactate. (2R)-O-Phospho-3-sulfolactate + H2O <=> (2R)-3-Sulfolactate + Orthophosphate (R05789, EC 3.1.3.71). Catalysed by 2-phosphosulfolactate phosphatase: TTE1972.
- L-Valine <=> 3-Methyl-2-oxobutanoic acid. L-Valine + 2-Oxoglutarate <=> 3-Methyl-2-oxobutanoic acid + L-Glutamate (R01214, EC 2.6.1.42). Catalysed by branched-chain amino acid aminotransferase: IlvE (TTE0933).
- D-Ribose 5-phosphate + D-Glyceraldehyde 3-phosphate + L-Glutamine => Pyridoxal phosphate. D-Ribose 5-phosphate + D-Glyceraldehyde 3-phosphate + L-Glutamine <=> Pyridoxal phosphate + L-Glutamate + 3 H2O + Orthophosphate (R10089, EC 4.3.3.6). Catalysed by pyridoxal 5'-phosphate synthase pdxS subunit: Snz1 (TTE0823); pyridoxal 5'-phosphate synthase pdxT subunit: Pdx2 (TTE0822).
- GTP => 7,8-Dihydroneopterin 3'-triphosphate. GTP + H2O <=> 7,8-Dihydroneopterin 3'-triphosphate + Formate (R00424, EC 3.5.4.16). Catalysed by GTP cyclohydrolase IA: FolE (TTE2371).
- 7,8-Dihydroneopterin 3'-triphosphate => 6-Pyruvoyltetrahydropterin. 7,8-Dihydroneopterin 3'-triphosphate <=> 6-Pyruvoyltetrahydropterin + Triphosphate (R04286, EC 4.2.3.12). Catalysed by 6-pyruvoyltetrahydropterin/6-carboxytetrahydropterin synthase: TTE2368.
- 4-Methyl-5-(2-phosphooxyethyl)thiazole + 4-Amino-5-hydroxymethyl-2-methylpyrimidine diphosphate => Thiamin monophosphate. 4-Amino-5-hydroxymethyl-2-methylpyrimidine diphosphate + 4-Methyl-5-(2-phosphooxyethyl)thiazole <=> Diphosphate + Thiamin monophosphate (R03223, EC 2.5.1.3). Catalysed by thiamine-phosphate pyrophosphorylase: ThiE.
- NAD+ => NADP+. ATP + NAD+ <=> ADP + NADP+ (R00104, EC 2.7.1.23). Catalysed by NAD+ kinase: TTE1300.
- 6-Hydroxymethyl-7,8-dihydropterin diphosphate => N-[(7,8-Dihydropterin-6-yl)methyl]-4-(beta-D-ribofuranosyl)aniline 5'-phosphate. 6-Hydroxymethyl-7,8-dihydropterin diphosphate + 4-(beta-D-Ribofuranosyl)aniline 5'-phosphate <=> N-[(7,8-Dihydropterin-6-yl)methyl]-4-(beta-D-ribofuranosyl)aniline 5'-phosphate + Diphosphate (R10339, EC 2.5.1.105). Catalysed by 7,8-dihydropterin-6-yl-methyl-4-(beta-D-ribofuranosyl)aminobenzene 5'-phosphate synthase: TTE1889.
- Tetrahydrofolate <=> THF-L-glutamate. ATP + Tetrahydrofolate + L-Glutamate <=> ADP + Orthophosphate + THF-L-glutamate (R00942, EC 6.3.2.17). Catalysed by dihydrofolate synthase / folylpolyglutamate synthase: FolC.
- 4-Amino-5-hydroxymethyl-2-methylpyrimidine => 4-Amino-2-methyl-5-(phosphooxymethyl)pyrimidine. ATP + 4-Amino-5-hydroxymethyl-2-methylpyrimidine <=> ADP + 4-Amino-2-methyl-5-(phosphooxymethyl)pyrimidine (R03471, EC 2.7.1.49). Catalysed by hydroxymethylpyrimidine/phosphomethylpyrimidine kinase: ThiD.
- 5-(2-Hydroxyethyl)-4-methylthiazole => 4-Methyl-5-(2-phosphooxyethyl)thiazole. ATP + 5-(2-Hydroxyethyl)-4-methylthiazole <=> ADP + 4-Methyl-5-(2-phosphooxyethyl)thiazole (R04448, EC 2.7.1.50). Catalysed by hydroxyethylthiazole kinase: ThiM (TTE2232).
- Enzyme N6-(dihydrolipoyl)lysine <=> Enzyme N6-(lipoyl)lysine. Enzyme N6-(dihydrolipoyl)lysine + NAD+ <=> Enzyme N6-(lipoyl)lysine + NADH + H+ (R07618, EC 1.8.1.4). Catalysed by dihydrolipoyl dehydrogenase: Lpd (TTE0088), Lpd2 (TTE1674).
- L-Methionine => S-Adenosyl-L-methionine. Orthophosphate + Diphosphate + S-Adenosyl-L-methionine <=> ATP + L-Methionine + H2O (R00177, EC 2.5.1.6). Catalysed by S-adenosylmethionine synthetase: MetK (TTE0488).
- Nicotinate => Nicotinate D-ribonucleotide. Nicotinate D-ribonucleotide + Diphosphate + ADP + Orthophosphate <=> Nicotinate + 5-Phospho-alpha-D-ribose 1-diphosphate + ATP + H2O + H+ (R01724, EC 6.3.4.21). Catalysed by nicotinate phosphoribosyltransferase: PncB (TTE0877).
- Cob(I)alamin => Cobamide coenzyme. ATP + Cob(I)alamin <=> Triphosphate + Cobamide coenzyme (R01492, EC 2.5.1.17). Catalysed by cob(I)alamin adenosyltransferase: BtuR, BtuR2.
- L-Cysteine => [Enzyme]-S-sulfanylcysteine. [Enzyme]-cysteine + L-Cysteine <=> [Enzyme]-S-sulfanylcysteine + L-Alanine (R07460, EC 2.8.1.7). Catalysed by cysteine desulfurase: NifS (TTE1663), NifS2 (TTE2465).
- Octanoic acid => [Lipoyl-carrier protein E2]-N6-octanoyl-L-lysine. ATP + Octanoic acid + Lipoyl-carrier protein E2 <=> [Lipoyl-carrier protein E2]-N6-octanoyl-L-lysine + AMP + Diphosphate (R12429, EC 6.3.1.20). Catalysed by lipoate---protein ligase: LplA (TTE0297).
- THF-polyglutamate <=> THF-polyglutamate. ATP + THF-polyglutamate(n) + L-Glutamate <=> ADP + Orthophosphate + THF-polyglutamate(n+1) (R04241, EC 6.3.2.17). Catalysed by dihydrofolate synthase / folylpolyglutamate synthase: FolC.

## Other genes on the map
- FolK (TTE2369): 7,8-dihydro-6-hydroxymethylpterin-pyrophosphokinase [K00950; EC 2.7.6.3]

## Modules complete in this genome
- Adenine ribonucleotide biosynthesis, IMP => ADP,ATP (M00049)
- Pyrimidine ribonucleotide biosynthesis, UMP => UDP/UTP,CDP/CTP (M00052)
- C1-unit interconversion, prokaryotes (M00140)
- Coenzyme A biosynthesis, pantothenate => CoA (M00120)
- Lipoic acid biosynthesis, plants and bacteria, octanoyl-ACP => dihydrolipoyl-E2/H (M00881)
- Pyridoxal phosphate biosynthesis, R5P + glyceraldehyde-3P + glutamine => pyridoxal-P (M00916)
